Reactions with no subsystem in Saccharomyces cerevisiae S288C (part 61 of 121)
Subsystem of modelSCE_PHO (edkerk/pcSecYeastSpecies), a genome-scale metabolic model of Saccharomyces cerevisiae S288C. It holds 21266 reactions and 874 genes.

12775. MLCL (1-16:1, 2-18:1, 4-18:1):PC (1-16:1, 2-18:1) acyltransferase, mitochondrial membrane
   monolysocardiolipin (1-16:1, 2-18:1, 4-18:1) + phosphatidylcholine (1-16:1, 2-18:1) => 1-acylglycerophosphocholine (16:1) + cardiolipin (1-16:1, 2-18:1, 3-18:1, 4-18:1)  (mitochondrial membrane)
   Genes: TAZ1 [YPR140W]

12776. MLCL (1-18:1, 2-16:1, 4-18:1):PC (1-16:1, 2-18:1) acyltransferase, mitochondrial membrane
   1-acylglycerophosphocholine (16:1) + cardiolipin (1-18:1, 2-16:1, 3-18:1, 4-18:1) => monolysocardiolipin (1-18:1, 2-16:1, 4-18:1) + phosphatidylcholine (1-16:1, 2-18:1)  (mitochondrial membrane)
   Genes: TAZ1 [YPR140W]

12777. MLCL (1-16:0, 2-18:1, 4-18:1):PC (1-16:1, 2-18:1) acyltransferase, mitochondrial membrane
   1-acylglycerophosphocholine (16:1) + cardiolipin (1-16:0, 2-18:1, 3-18:1, 4-18:1) => monolysocardiolipin (1-16:0, 2-18:1, 4-18:1) + phosphatidylcholine (1-16:1, 2-18:1)  (mitochondrial membrane)
   Genes: TAZ1 [YPR140W]

12778. MLCL (1-16:0, 2-18:1, 4-18:1):PC (1-18:1, 2-18:1) acyltransferase, mitochondrial membrane
   monolysocardiolipin (1-16:0, 2-18:1, 4-18:1) + phosphatidylcholine (1-18:1, 2-18:1) => 1-acylglycerophosphocholine (18:1) + cardiolipin (1-16:0, 2-18:1, 3-18:1, 4-18:1)  (mitochondrial membrane)
   Genes: TAZ1 [YPR140W]

12779. MLCL (1-16:1, 2-18:1, 4-18:1):PC (1-18:1, 2-18:1) acyltransferase, mitochondrial membrane
   1-acylglycerophosphocholine (18:1) + cardiolipin (1-16:1, 2-18:1, 3-18:1, 4-18:1) => monolysocardiolipin (1-16:1, 2-18:1, 4-18:1) + phosphatidylcholine (1-18:1, 2-18:1)  (mitochondrial membrane)
   Genes: TAZ1 [YPR140W]

12780. MLCL (1-16:1, 2-18:1, 4-18:1):PC (1-18:1, 2-18:1) acyltransferase, mitochondrial membrane
   monolysocardiolipin (1-16:1, 2-18:1, 4-18:1) + phosphatidylcholine (1-18:1, 2-18:1) => 1-acylglycerophosphocholine (18:1) + cardiolipin (1-16:1, 2-18:1, 3-18:1, 4-18:1)  (mitochondrial membrane)
   Genes: TAZ1 [YPR140W]

12781. lysoPC acyltransferase (1-18:1, 2-16:1), mitochondrial membrane
   1-acylglycerophosphocholine (18:1) + palmitoleoyl-CoA(4-) => phosphatidylcholine (1-18:1, 2-16:1) + coenzyme A  (mitochondrial membrane)

12782. lysoPC acyltransferase (1-18:1, 2-18:1), mitochondrial membrane
   1-acylglycerophosphocholine (18:1) + oleoyl-CoA => phosphatidylcholine (1-18:1, 2-18:1) + coenzyme A  (mitochondrial membrane)

12783. MLCL (1-16:1, 2-18:1, 4-18:1):PC (1-16:0, 2-18:1) acyltransferase, mitochondrial membrane
   1-acylglycerophosphocholine (16:0) + cardiolipin (1-16:1, 2-18:1, 3-18:1, 4-18:1) => monolysocardiolipin (1-16:1, 2-18:1, 4-18:1) + phosphatidylcholine (1-16:0, 2-18:1)  (mitochondrial membrane)
   Genes: TAZ1 [YPR140W]

12784. MLCL (1-16:1, 2-18:1, 4-18:1):PC (1-16:1, 2-18:1) acyltransferase, mitochondrial membrane
   1-acylglycerophosphocholine (16:1) + cardiolipin (1-16:1, 2-18:1, 3-18:1, 4-18:1) => monolysocardiolipin (1-16:1, 2-18:1, 4-18:1) + phosphatidylcholine (1-16:1, 2-18:1)  (mitochondrial membrane)
   Genes: TAZ1 [YPR140W]

12785. MLCL (1-16:1, 2-18:1, 4-18:1):PC (1-18:0, 2-18:1) acyltransferase, mitochondrial membrane
   1-acylglycerophosphocholine (18:0) + cardiolipin (1-16:1, 2-18:1, 3-18:1, 4-18:1) => monolysocardiolipin (1-16:1, 2-18:1, 4-18:1) + phosphatidylcholine (1-18:0, 2-18:1)  (mitochondrial membrane)
   Genes: TAZ1 [YPR140W]

12786. MLCL (1-16:0, 2-18:1, 4-18:1):PC (1-18:0, 2-18:1) acyltransferase, mitochondrial membrane
   1-acylglycerophosphocholine (18:0) + cardiolipin (1-16:0, 2-18:1, 3-18:1, 4-18:1) => monolysocardiolipin (1-16:0, 2-18:1, 4-18:1) + phosphatidylcholine (1-18:0, 2-18:1)  (mitochondrial membrane)
   Genes: TAZ1 [YPR140W]

12787. lysoPC acyltransferase (1-16:1, 2-16:1), mitochondrial membrane
   1-acylglycerophosphocholine (16:1) + palmitoleoyl-CoA(4-) => phosphatidylcholine (1-16:1, 2-16:1) + coenzyme A  (mitochondrial membrane)

12788. lysoPC acyltransferase (1-16:1, 2-18:1), mitochondrial membrane
   1-acylglycerophosphocholine (16:1) + oleoyl-CoA => phosphatidylcholine (1-16:1, 2-18:1) + coenzyme A  (mitochondrial membrane)

12789. lysoPC acyltransferase (1-16:0, 2-16:1), mitochondrial membrane
   1-acylglycerophosphocholine (16:0) + palmitoleoyl-CoA(4-) => phosphatidylcholine (1-16:0, 2-16:1) + coenzyme A  (mitochondrial membrane)

12790. lysoPC acyltransferase (1-16:0, 2-18:1), mitochondrial membrane
   1-acylglycerophosphocholine (16:0) + oleoyl-CoA => phosphatidylcholine (1-16:0, 2-18:1) + coenzyme A  (mitochondrial membrane)

12791. lysoPC acyltransferase (1-18:0, 2-16:1), mitochondrial membrane
   1-acylglycerophosphocholine (18:0) + palmitoleoyl-CoA(4-) => phosphatidylcholine (1-18:0, 2-16:1) + coenzyme A  (mitochondrial membrane)

12792. lysoPC acyltransferase (1-18:0, 2-18:1), mitochondrial membrane
   1-acylglycerophosphocholine (18:0) + oleoyl-CoA => phosphatidylcholine (1-18:0, 2-18:1) + coenzyme A  (mitochondrial membrane)

12793. CL synthase (1-16:1, 2-16:1, 3-16:1, 4-18:1), mitochondrial membrane
   CDP-diacylglycerol (1-16:1, 2-16:1) + phosphatidylglycerol (1-16:1, 2-18:1) => H+ + CMP + cardiolipin (1-16:1, 2-16:1, 3-16:1, 4-18:1)  (mitochondrial membrane)
   Genes: CRD1 [YDL142C]

12794. CL synthase (1-18:0, 2-16:1, 3-16:1, 4-18:1), mitochondrial membrane
   CDP-diacylglycerol (1-18:0, 2-16:1) + phosphatidylglycerol (1-16:1, 2-18:1) => H+ + CMP + cardiolipin (1-18:0, 2-16:1, 3-16:1, 4-18:1)  (mitochondrial membrane)
   Genes: CRD1 [YDL142C]

12795. CL synthase (1-18:1, 2-16:1, 3-16:1, 4-18:1), mitochondrial membrane
   CDP-diacylglycerol (1-18:1, 2-16:1) + phosphatidylglycerol (1-16:1, 2-18:1) => H+ + CMP + cardiolipin (1-18:1, 2-16:1, 3-16:1, 4-18:1)  (mitochondrial membrane)
   Genes: CRD1 [YDL142C]

12796. CL synthase (1-16:0, 2-18:1, 3-16:1, 4-18:1), mitochondrial membrane
   CDP-diacylglycerol (1-16:0, 2-18:1) + phosphatidylglycerol (1-16:1, 2-18:1) => H+ + CMP + cardiolipin (1-16:0, 2-18:1, 3-16:1, 4-18:1)  (mitochondrial membrane)
   Genes: CRD1 [YDL142C]

12797. CL synthase (1-16:1, 2-18:1, 3-16:1, 4-18:1), mitochondrial membrane
   CDP-diacylglycerol (1-16:1, 2-18:1) + phosphatidylglycerol (1-16:1, 2-18:1) => H+ + CMP + cardiolipin (1-16:1, 2-18:1, 3-16:1, 4-18:1)  (mitochondrial membrane)
   Genes: CRD1 [YDL142C]

12798. PG phospholipase C (1-16:1, 2-18:1), mitochondrial membrane
   H2O + phosphatidylglycerol (1-16:1, 2-18:1) => H+ + glycerol 3-phosphate + diglyceride (1-16:1, 2-18:1)  (mitochondrial membrane)
   Genes: PGC1 [YPL206C]

12799. phosphatidylglycerolphosphate synthase (1-16:0, 2-16:1), mitochondrial membrane
   CDP-diacylglycerol (1-16:0, 2-16:1) + glycerol 3-phosphate => H+ + CMP + 3-(3-sn-phosphatidyl)-sn-glycerol 1-phosphate (1-16:0, 2-16:1)  (mitochondrial membrane)
   Genes: PGS1 [YCL004W]

12800. PGP phosphatase (1-16:0, 2-16:1), mitochondrial membrane
   3-(3-sn-phosphatidyl)-sn-glycerol 1-phosphate (1-16:0, 2-16:1) + H2O => phosphatidylglycerol (1-16:0, 2-16:1) + phosphate  (mitochondrial membrane)
   Genes: GEP4 [YHR100C]

12801. CL synthase (1-16:0, 2-16:1, 3-16:0, 4-16:1), mitochondrial membrane
   CDP-diacylglycerol (1-16:0, 2-16:1) + phosphatidylglycerol (1-16:0, 2-16:1) => H+ + CMP + cardiolipin (1-16:0, 2-16:1, 3-16:0, 4-16:1)  (mitochondrial membrane)
   Genes: CRD1 [YDL142C]

12802. CL (1-16:0, 2-16:1, 3-16:0, 4-16:1) phospholipase (1-position), mitochondrial membrane
   H2O + cardiolipin (1-16:0, 2-16:1, 3-16:0, 4-16:1) => H+ + monolysocardiolipin (2-16:1, 3-16:0, 4-16:1) + palmitate  (mitochondrial membrane)
   Genes: CLD1 [YGR110W]

12803. CL (1-16:0, 2-16:1, 3-16:0, 4-16:1) phospholipase (3-position), mitochondrial membrane
   H2O + cardiolipin (1-16:0, 2-16:1, 3-16:0, 4-16:1) => H+ + palmitate + monolysocardiolipin (1-16:0, 2-16:1, 4-16:1)  (mitochondrial membrane)
   Genes: CLD1 [YGR110W]

12804. CL synthase (1-16:1, 2-16:1, 3-16:0, 4-16:1), mitochondrial membrane
   CDP-diacylglycerol (1-16:1, 2-16:1) + phosphatidylglycerol (1-16:0, 2-16:1) => H+ + CMP + cardiolipin (1-16:1, 2-16:1, 3-16:0, 4-16:1)  (mitochondrial membrane)
   Genes: CRD1 [YDL142C]

12805. CL synthase (1-18:0, 2-16:1, 3-16:0, 4-16:1), mitochondrial membrane
   CDP-diacylglycerol (1-18:0, 2-16:1) + phosphatidylglycerol (1-16:0, 2-16:1) => H+ + CMP + cardiolipin (1-18:0, 2-16:1, 3-16:0, 4-16:1)  (mitochondrial membrane)
   Genes: CRD1 [YDL142C]

12806. CL (1-18:0, 2-16:1, 3-16:0, 4-16:1) phospholipase (1-position), mitochondrial membrane
   H2O + cardiolipin (1-18:0, 2-16:1, 3-16:0, 4-16:1) => H+ + monolysocardiolipin (2-16:1, 3-16:0, 4-16:1) + stearate  (mitochondrial membrane)
   Genes: CLD1 [YGR110W]

12807. CL (1-18:0, 2-16:1, 3-16:0, 4-16:1) phospholipase (3-position), mitochondrial membrane
   H2O + cardiolipin (1-18:0, 2-16:1, 3-16:0, 4-16:1) => H+ + palmitate + monolysocardiolipin (1-18:0, 2-16:1, 4-16:1)  (mitochondrial membrane)
   Genes: CLD1 [YGR110W]

12808. CL synthase (1-18:1, 2-16:1, 3-16:0, 4-16:1), mitochondrial membrane
   CDP-diacylglycerol (1-18:1, 2-16:1) + phosphatidylglycerol (1-16:0, 2-16:1) => H+ + CMP + cardiolipin (1-18:1, 2-16:1, 3-16:0, 4-16:1)  (mitochondrial membrane)
   Genes: CRD1 [YDL142C]

12809. CL synthase (1-16:0, 2-18:1, 3-16:0, 4-16:1), mitochondrial membrane
   CDP-diacylglycerol (1-16:0, 2-18:1) + phosphatidylglycerol (1-16:0, 2-16:1) => H+ + CMP + cardiolipin (1-16:0, 2-18:1, 3-16:0, 4-16:1)  (mitochondrial membrane)
   Genes: CRD1 [YDL142C]

12810. CL (1-16:0, 2-18:1, 3-16:0, 4-16:1) phospholipase (1-position), mitochondrial membrane
   H2O + cardiolipin (1-16:0, 2-18:1, 3-16:0, 4-16:1) => H+ + palmitate + monolysocardiolipin (2-18:1, 3-16:0, 4-16:1)  (mitochondrial membrane)
   Genes: CLD1 [YGR110W]

12811. CL (1-16:0, 2-18:1, 3-16:0, 4-16:1) phospholipase (3-position), mitochondrial membrane
   H2O + cardiolipin (1-16:0, 2-18:1, 3-16:0, 4-16:1) => H+ + palmitate + monolysocardiolipin (1-16:0, 2-18:1, 4-16:1)  (mitochondrial membrane)
   Genes: CLD1 [YGR110W]

12812. CL synthase (1-16:1, 2-18:1, 3-16:0, 4-16:1), mitochondrial membrane
   CDP-diacylglycerol (1-16:1, 2-18:1) + phosphatidylglycerol (1-16:0, 2-16:1) => H+ + CMP + cardiolipin (1-16:1, 2-18:1, 3-16:0, 4-16:1)  (mitochondrial membrane)
   Genes: CRD1 [YDL142C]

12813. PG phospholipase C (1-16:0, 2-16:1), mitochondrial membrane
   H2O + phosphatidylglycerol (1-16:0, 2-16:1) => H+ + glycerol 3-phosphate + diglyceride (1-16:0, 2-16:1)  (mitochondrial membrane)
   Genes: PGC1 [YPL206C]

12814. phosphatidylglycerolphosphate synthase (1-16:1, 2-16:1), mitochondrial membrane
   CDP-diacylglycerol (1-16:1, 2-16:1) + glycerol 3-phosphate => H+ + CMP + 3-(3-sn-phosphatidyl)-sn-glycerol 1-phosphate (1-16:1, 2-16:1)  (mitochondrial membrane)
   Genes: PGS1 [YCL004W]

12815. PGP phosphatase (1-16:1, 2-16:1), mitochondrial membrane
   3-(3-sn-phosphatidyl)-sn-glycerol 1-phosphate (1-16:1, 2-16:1) + H2O => phosphate + phosphatidylglycerol (1-16:1, 2-16:1)  (mitochondrial membrane)
   Genes: GEP4 [YHR100C]

12816. CL synthase (1-16:0, 2-16:1, 3-16:1, 4-16:1), mitochondrial membrane
   CDP-diacylglycerol (1-16:0, 2-16:1) + phosphatidylglycerol (1-16:1, 2-16:1) => H+ + CMP + cardiolipin (1-16:0, 2-16:1, 3-16:1, 4-16:1)  (mitochondrial membrane)
   Genes: CRD1 [YDL142C]

12817. CL synthase (1-16:1, 2-16:1, 3-16:1, 4-16:1), mitochondrial membrane
   CDP-diacylglycerol (1-16:1, 2-16:1) + phosphatidylglycerol (1-16:1, 2-16:1) => H+ + CMP + cardiolipin (1-16:1, 2-16:1, 3-16:1, 4-16:1)  (mitochondrial membrane)
   Genes: CRD1 [YDL142C]

12818. CL synthase (1-18:0, 2-16:1, 3-16:1, 4-16:1), mitochondrial membrane
   CDP-diacylglycerol (1-18:0, 2-16:1) + phosphatidylglycerol (1-16:1, 2-16:1) => H+ + CMP + cardiolipin (1-18:0, 2-16:1, 3-16:1, 4-16:1)  (mitochondrial membrane)
   Genes: CRD1 [YDL142C]

12819. CL synthase (1-18:1, 2-16:1, 3-16:1, 4-16:1), mitochondrial membrane
   CDP-diacylglycerol (1-18:1, 2-16:1) + phosphatidylglycerol (1-16:1, 2-16:1) => H+ + CMP + cardiolipin (1-18:1, 2-16:1, 3-16:1, 4-16:1)  (mitochondrial membrane)
   Genes: CRD1 [YDL142C]

12820. CL synthase (1-16:0, 2-18:1, 3-16:1, 4-16:1), mitochondrial membrane
   CDP-diacylglycerol (1-16:0, 2-18:1) + phosphatidylglycerol (1-16:1, 2-16:1) => H+ + CMP + cardiolipin (1-16:0, 2-18:1, 3-16:1, 4-16:1)  (mitochondrial membrane)
   Genes: CRD1 [YDL142C]

12821. CL synthase (1-16:1, 2-18:1, 3-16:1, 4-16:1), mitochondrial membrane
   CDP-diacylglycerol (1-16:1, 2-18:1) + phosphatidylglycerol (1-16:1, 2-16:1) => H+ + CMP + cardiolipin (1-16:1, 2-18:1, 3-16:1, 4-16:1)  (mitochondrial membrane)
   Genes: CRD1 [YDL142C]

12822. PG phospholipase C (1-16:1, 2-16:1), mitochondrial membrane
   H2O + phosphatidylglycerol (1-16:1, 2-16:1) => H+ + glycerol 3-phosphate + diglyceride (1-16:1, 2-16:1)  (mitochondrial membrane)
   Genes: PGC1 [YPL206C]

12823. phosphatidylglycerolphosphate synthase (1-18:0, 2-16:1), mitochondrial membrane
   CDP-diacylglycerol (1-18:0, 2-16:1) + glycerol 3-phosphate => H+ + CMP + 3-(3-sn-phosphatidyl)-sn-glycerol 1-phosphate (1-18:0, 2-16:1)  (mitochondrial membrane)
   Genes: PGS1 [YCL004W]

12824. PGP phosphatase (1-18:0, 2-16:1), mitochondrial membrane
   3-(3-sn-phosphatidyl)-sn-glycerol 1-phosphate (1-18:0, 2-16:1) + H2O => phosphate + phosphatidylglycerol (1-18:0, 2-16:1)  (mitochondrial membrane)
   Genes: GEP4 [YHR100C]

12825. CL synthase (1-16:0, 2-16:1, 3-18:0, 4-16:1), mitochondrial membrane
   CDP-diacylglycerol (1-16:0, 2-16:1) + phosphatidylglycerol (1-18:0, 2-16:1) => H+ + CMP + cardiolipin (1-16:0, 2-16:1, 3-18:0, 4-16:1)  (mitochondrial membrane)
   Genes: CRD1 [YDL142C]

12826. CL (1-16:0, 2-16:1, 3-18:0, 4-16:1) phospholipase (1-position), mitochondrial membrane
   H2O + cardiolipin (1-16:0, 2-16:1, 3-18:0, 4-16:1) => H+ + palmitate + monolysocardiolipin (2-16:1, 3-18:0, 4-16:1)  (mitochondrial membrane)
   Genes: CLD1 [YGR110W]

12827. CL (1-16:0, 2-16:1, 3-18:0, 4-16:1) phospholipase (3-position), mitochondrial membrane
   H2O + cardiolipin (1-16:0, 2-16:1, 3-18:0, 4-16:1) => H+ + stearate + monolysocardiolipin (1-16:0, 2-16:1, 4-16:1)  (mitochondrial membrane)
   Genes: CLD1 [YGR110W]

12828. CL synthase (1-16:1, 2-16:1, 3-18:0, 4-16:1), mitochondrial membrane
   CDP-diacylglycerol (1-16:1, 2-16:1) + phosphatidylglycerol (1-18:0, 2-16:1) => H+ + CMP + cardiolipin (1-16:1, 2-16:1, 3-18:0, 4-16:1)  (mitochondrial membrane)
   Genes: CRD1 [YDL142C]

12829. CL synthase (1-18:0, 2-16:1, 3-18:0, 4-16:1), mitochondrial membrane
   CDP-diacylglycerol (1-18:0, 2-16:1) + phosphatidylglycerol (1-18:0, 2-16:1) => H+ + CMP + cardiolipin (1-18:0, 2-16:1, 3-18:0, 4-16:1)  (mitochondrial membrane)
   Genes: CRD1 [YDL142C]

12830. CL (1-18:0, 2-16:1, 3-18:0, 4-16:1) phospholipase (1-position), mitochondrial membrane
   H2O + cardiolipin (1-18:0, 2-16:1, 3-18:0, 4-16:1) => H+ + monolysocardiolipin (2-16:1, 3-18:0, 4-16:1) + stearate  (mitochondrial membrane)
   Genes: CLD1 [YGR110W]

12831. CL (1-18:0, 2-16:1, 3-18:0, 4-16:1) phospholipase (3-position), mitochondrial membrane
   H2O + cardiolipin (1-18:0, 2-16:1, 3-18:0, 4-16:1) => H+ + stearate + monolysocardiolipin (1-18:0, 2-16:1, 4-16:1)  (mitochondrial membrane)
   Genes: CLD1 [YGR110W]

12832. CL synthase (1-18:1, 2-16:1, 3-18:0, 4-16:1), mitochondrial membrane
   CDP-diacylglycerol (1-18:1, 2-16:1) + phosphatidylglycerol (1-18:0, 2-16:1) => H+ + CMP + cardiolipin (1-18:1, 2-16:1, 3-18:0, 4-16:1)  (mitochondrial membrane)
   Genes: CRD1 [YDL142C]

12833. CL synthase (1-16:0, 2-18:1, 3-18:0, 4-16:1), mitochondrial membrane
   CDP-diacylglycerol (1-16:0, 2-18:1) + phosphatidylglycerol (1-18:0, 2-16:1) => H+ + CMP + cardiolipin (1-16:0, 2-18:1, 3-18:0, 4-16:1)  (mitochondrial membrane)
   Genes: CRD1 [YDL142C]

12834. CL (1-16:0, 2-18:1, 3-18:0, 4-16:1) phospholipase (1-position), mitochondrial membrane
   H2O + cardiolipin (1-16:0, 2-18:1, 3-18:0, 4-16:1) => H+ + palmitate + monolysocardiolipin (2-18:1, 3-18:0, 4-16:1)  (mitochondrial membrane)
   Genes: CLD1 [YGR110W]

12835. CL (1-16:0, 2-18:1, 3-18:0, 4-16:1) phospholipase (3-position), mitochondrial membrane
   H2O + cardiolipin (1-16:0, 2-18:1, 3-18:0, 4-16:1) => H+ + stearate + monolysocardiolipin (1-16:0, 2-18:1, 4-16:1)  (mitochondrial membrane)
   Genes: CLD1 [YGR110W]

12836. CL synthase (1-16:1, 2-18:1, 3-18:0, 4-16:1), mitochondrial membrane
   CDP-diacylglycerol (1-16:1, 2-18:1) + phosphatidylglycerol (1-18:0, 2-16:1) => H+ + CMP + cardiolipin (1-16:1, 2-18:1, 3-18:0, 4-16:1)  (mitochondrial membrane)
   Genes: CRD1 [YDL142C]

12837. PG phospholipase C (1-18:0, 2-16:1), mitochondrial membrane
   H2O + phosphatidylglycerol (1-18:0, 2-16:1) => H+ + glycerol 3-phosphate + diglyceride (1-18:0, 2-16:1)  (mitochondrial membrane)
   Genes: PGC1 [YPL206C]

12838. phosphatidylglycerolphosphate synthase (1-18:1, 2-16:1), mitochondrial membrane
   CDP-diacylglycerol (1-18:1, 2-16:1) + glycerol 3-phosphate => H+ + CMP + 3-(3-sn-phosphatidyl)-sn-glycerol 1-phosphate (1-18:1, 2-16:1)  (mitochondrial membrane)
   Genes: PGS1 [YCL004W]

12839. PGP phosphatase (1-18:1, 2-16:1), mitochondrial membrane
   3-(3-sn-phosphatidyl)-sn-glycerol 1-phosphate (1-18:1, 2-16:1) + H2O => phosphate + phosphatidylglycerol (1-18:1, 2-16:1)  (mitochondrial membrane)
   Genes: GEP4 [YHR100C]

12840. CL synthase (1-16:0, 2-16:1, 3-18:1, 4-16:1), mitochondrial membrane
   CDP-diacylglycerol (1-16:0, 2-16:1) + phosphatidylglycerol (1-18:1, 2-16:1) => H+ + CMP + cardiolipin (1-16:0, 2-16:1, 3-18:1, 4-16:1)  (mitochondrial membrane)
   Genes: CRD1 [YDL142C]

12841. CL synthase (1-16:1, 2-16:1, 3-18:1, 4-16:1), mitochondrial membrane
   CDP-diacylglycerol (1-16:1, 2-16:1) + phosphatidylglycerol (1-18:1, 2-16:1) => H+ + CMP + cardiolipin (1-16:1, 2-16:1, 3-18:1, 4-16:1)  (mitochondrial membrane)
   Genes: CRD1 [YDL142C]

12842. CL synthase (1-18:0, 2-16:1, 3-18:1, 4-16:1), mitochondrial membrane
   CDP-diacylglycerol (1-18:0, 2-16:1) + phosphatidylglycerol (1-18:1, 2-16:1) => H+ + CMP + cardiolipin (1-18:0, 2-16:1, 3-18:1, 4-16:1)  (mitochondrial membrane)
   Genes: CRD1 [YDL142C]

12843. CL synthase (1-18:1, 2-16:1, 3-18:1, 4-16:1), mitochondrial membrane
   CDP-diacylglycerol (1-18:1, 2-16:1) + phosphatidylglycerol (1-18:1, 2-16:1) => H+ + CMP + cardiolipin (1-18:1, 2-16:1, 3-18:1, 4-16:1)  (mitochondrial membrane)
   Genes: CRD1 [YDL142C]

12844. CL synthase (1-16:0, 2-18:1, 3-18:1, 4-16:1), mitochondrial membrane
   CDP-diacylglycerol (1-16:0, 2-18:1) + phosphatidylglycerol (1-18:1, 2-16:1) => H+ + CMP + cardiolipin (1-16:0, 2-18:1, 3-18:1, 4-16:1)  (mitochondrial membrane)
   Genes: CRD1 [YDL142C]

12845. CL synthase (1-16:1, 2-18:1, 3-18:1, 4-16:1), mitochondrial membrane
   CDP-diacylglycerol (1-16:1, 2-18:1) + phosphatidylglycerol (1-18:1, 2-16:1) => H+ + CMP + cardiolipin (1-16:1, 2-18:1, 3-18:1, 4-16:1)  (mitochondrial membrane)
   Genes: CRD1 [YDL142C]

12846. PG phospholipase C (1-18:1, 2-16:1), mitochondrial membrane
   H2O + phosphatidylglycerol (1-18:1, 2-16:1) => H+ + glycerol 3-phosphate + diglyceride (1-18:1, 2-16:1)  (mitochondrial membrane)
   Genes: PGC1 [YPL206C]

12847. phosphatidylglycerolphosphate synthase (1-16:0, 2-18:1), mitochondrial membrane
   CDP-diacylglycerol (1-16:0, 2-18:1) + glycerol 3-phosphate => H+ + CMP + 3-(3-sn-phosphatidyl)-sn-glycerol 1-phosphate (1-16:0, 2-18:1)  (mitochondrial membrane)
   Genes: PGS1 [YCL004W]

12848. PGP phosphatase (1-16:0, 2-18:1), mitochondrial membrane
   3-(3-sn-phosphatidyl)-sn-glycerol 1-phosphate (1-16:0, 2-18:1) + H2O => phosphate + phosphatidylglycerol (1-16:0, 2-18:1)  (mitochondrial membrane)
   Genes: GEP4 [YHR100C]

12849. CL synthase (1-16:0, 2-16:1, 3-16:0, 4-18:1), mitochondrial membrane
   CDP-diacylglycerol (1-16:0, 2-16:1) + phosphatidylglycerol (1-16:0, 2-18:1) => H+ + CMP + cardiolipin (1-16:0, 2-16:1, 3-16:0, 4-18:1)  (mitochondrial membrane)
   Genes: CRD1 [YDL142C]

12850. CL (1-16:0, 2-16:1, 3-16:0, 4-18:1) phospholipase (1-position), mitochondrial membrane
   H2O + cardiolipin (1-16:0, 2-16:1, 3-16:0, 4-18:1) => H+ + palmitate + monolysocardiolipin (2-16:1, 3-16:0, 4-18:1)  (mitochondrial membrane)
   Genes: CLD1 [YGR110W]

12851. CL (1-16:0, 2-16:1, 3-16:0, 4-18:1) phospholipase (3-position), mitochondrial membrane
   H2O + cardiolipin (1-16:0, 2-16:1, 3-16:0, 4-18:1) => H+ + palmitate + monolysocardiolipin (1-16:0, 2-16:1, 4-18:1)  (mitochondrial membrane)
   Genes: CLD1 [YGR110W]

12852. CL synthase (1-16:1, 2-16:1, 3-16:0, 4-18:1), mitochondrial membrane
   CDP-diacylglycerol (1-16:1, 2-16:1) + phosphatidylglycerol (1-16:0, 2-18:1) => H+ + CMP + cardiolipin (1-16:1, 2-16:1, 3-16:0, 4-18:1)  (mitochondrial membrane)
   Genes: CRD1 [YDL142C]

12853. CL synthase (1-18:0, 2-16:1, 3-16:0, 4-18:1), mitochondrial membrane
   CDP-diacylglycerol (1-18:0, 2-16:1) + phosphatidylglycerol (1-16:0, 2-18:1) => H+ + CMP + cardiolipin (1-18:0, 2-16:1, 3-16:0, 4-18:1)  (mitochondrial membrane)
   Genes: CRD1 [YDL142C]

12854. CL (1-18:0, 2-16:1, 3-16:0, 4-18:1) phospholipase (1-position), mitochondrial membrane
   H2O + cardiolipin (1-18:0, 2-16:1, 3-16:0, 4-18:1) => H+ + monolysocardiolipin (2-16:1, 3-16:0, 4-18:1) + stearate  (mitochondrial membrane)
   Genes: CLD1 [YGR110W]

12855. CL (1-18:0, 2-16:1, 3-16:0, 4-18:1) phospholipase (3-position), mitochondrial membrane
   H2O + cardiolipin (1-18:0, 2-16:1, 3-16:0, 4-18:1) => H+ + palmitate + monolysocardiolipin (1-18:0, 2-16:1, 4-18:1)  (mitochondrial membrane)
   Genes: CLD1 [YGR110W]

12856. CL synthase (1-18:1, 2-16:1, 3-16:0, 4-18:1), mitochondrial membrane
   CDP-diacylglycerol (1-18:1, 2-16:1) + phosphatidylglycerol (1-16:0, 2-18:1) => H+ + CMP + cardiolipin (1-18:1, 2-16:1, 3-16:0, 4-18:1)  (mitochondrial membrane)
   Genes: CRD1 [YDL142C]

12857. CL synthase (1-16:0, 2-18:1, 3-16:0, 4-18:1), mitochondrial membrane
   CDP-diacylglycerol (1-16:0, 2-18:1) + phosphatidylglycerol (1-16:0, 2-18:1) => H+ + CMP + cardiolipin (1-16:0, 2-18:1, 3-16:0, 4-18:1)  (mitochondrial membrane)
   Genes: CRD1 [YDL142C]

12858. CL (1-16:0, 2-18:1, 3-16:0, 4-18:1) phospholipase (1-position), mitochondrial membrane
   H2O + cardiolipin (1-16:0, 2-18:1, 3-16:0, 4-18:1) => H+ + palmitate + monolysocardiolipin (2-18:1, 3-16:0, 4-18:1)  (mitochondrial membrane)
   Genes: CLD1 [YGR110W]

12859. CL (1-16:0, 2-18:1, 3-16:0, 4-18:1) phospholipase (3-position), mitochondrial membrane
   H2O + cardiolipin (1-16:0, 2-18:1, 3-16:0, 4-18:1) => H+ + palmitate + monolysocardiolipin (1-16:0, 2-18:1, 4-18:1)  (mitochondrial membrane)
   Genes: CLD1 [YGR110W]

12860. CL synthase (1-16:1, 2-18:1, 3-16:0, 4-18:1), mitochondrial membrane
   CDP-diacylglycerol (1-16:1, 2-18:1) + phosphatidylglycerol (1-16:0, 2-18:1) => H+ + CMP + cardiolipin (1-16:1, 2-18:1, 3-16:0, 4-18:1)  (mitochondrial membrane)
   Genes: CRD1 [YDL142C]

12861. PG phospholipase C (1-16:0, 2-18:1), mitochondrial membrane
   H2O + phosphatidylglycerol (1-16:0, 2-18:1) => H+ + glycerol 3-phosphate + diglyceride (1-16:0, 2-18:1)  (mitochondrial membrane)
   Genes: PGC1 [YPL206C]

12862. DGPP phosphatase (1-16:0, 2-16:1), vacuolar membrane
   H2O + 1,2-diacylglycerol 3-diphosphate (1-16:0, 2-16:1) => phosphatidate (1-16:0, 2-16:1) + phosphate + H+  (vacuolar membrane)
   Genes: DPP1 [YDR284C]

12863. PA kinase (1-16:0, 2-16:1), vacuolar membrane
   phosphatidate (1-16:0, 2-16:1) + ATP <=> ADP + 1,2-diacylglycerol 3-diphosphate (1-16:0, 2-16:1)  (vacuolar membrane)

12864. DGPP phosphatase (1-16:1, 2-16:1), vacuolar membrane
   H2O + 1,2-diacylglycerol 3-diphosphate (1-16:1, 2-16:1) => phosphate + phosphatidate (1-16:1, 2-16:1) + H+  (vacuolar membrane)
   Genes: DPP1 [YDR284C]

12865. PA kinase (1-16:1, 2-16:1), vacuolar membrane
   phosphatidate (1-16:1, 2-16:1) + ATP <=> ADP + 1,2-diacylglycerol 3-diphosphate (1-16:1, 2-16:1)  (vacuolar membrane)

12866. DGPP phosphatase (1-18:0, 2-16:1), vacuolar membrane
   H2O + 1,2-diacylglycerol 3-diphosphate (1-18:0, 2-16:1) => phosphate + phosphatidate (1-18:0, 2-16:1) + H+  (vacuolar membrane)
   Genes: DPP1 [YDR284C]

12867. PA kinase (1-18:0, 2-16:1), vacuolar membrane
   phosphatidate (1-18:0, 2-16:1) + ATP <=> ADP + 1,2-diacylglycerol 3-diphosphate (1-18:0, 2-16:1)  (vacuolar membrane)

12868. DGPP phosphatase (1-18:1, 2-16:1), vacuolar membrane
   H2O + 1,2-diacylglycerol 3-diphosphate (1-18:1, 2-16:1) => phosphate + phosphatidate (1-18:1, 2-16:1) + H+  (vacuolar membrane)
   Genes: DPP1 [YDR284C]

12869. PA kinase (1-18:1, 2-16:1), vacuolar membrane
   phosphatidate (1-18:1, 2-16:1) + ATP <=> ADP + 1,2-diacylglycerol 3-diphosphate (1-18:1, 2-16:1)  (vacuolar membrane)

12870. DGPP phosphatase (1-16:0, 2-18:1), vacuolar membrane
   H2O + 1,2-diacylglycerol 3-diphosphate (1-16:0, 2-18:1) => phosphate + phosphatidate (1-16:0, 2-18:1) + H+  (vacuolar membrane)
   Genes: DPP1 [YDR284C]

12871. PA kinase (1-16:0, 2-18:1), vacuolar membrane
   phosphatidate (1-16:0, 2-18:1) + ATP <=> ADP + 1,2-diacylglycerol 3-diphosphate (1-16:0, 2-18:1)  (vacuolar membrane)

12872. DGPP phosphatase (1-16:1, 2-18:1), vacuolar membrane
   H2O + 1,2-diacylglycerol 3-diphosphate (1-16:1, 2-18:1) => phosphate + phosphatidate (1-16:1, 2-18:1) + H+  (vacuolar membrane)
   Genes: DPP1 [YDR284C]

12873. PA kinase (1-16:1, 2-18:1), vacuolar membrane
   phosphatidate (1-16:1, 2-18:1) + ATP <=> ADP + 1,2-diacylglycerol 3-diphosphate (1-16:1, 2-18:1)  (vacuolar membrane)

12874. DGPP phosphatase (1-18:0, 2-18:1), vacuolar membrane
   H2O + 1,2-diacylglycerol 3-diphosphate (1-18:0, 2-18:1) => phosphate + phosphatidate (1-18:0, 2-18:1) + H+  (vacuolar membrane)
   Genes: DPP1 [YDR284C]

12875. PA kinase (1-18:0, 2-18:1), vacuolar membrane
   phosphatidate (1-18:0, 2-18:1) + ATP <=> ADP + 1,2-diacylglycerol 3-diphosphate (1-18:0, 2-18:1)  (vacuolar membrane)

12876. DGPP phosphatase (1-18:1, 2-18:1), vacuolar membrane
   H2O + 1,2-diacylglycerol 3-diphosphate (1-18:1, 2-18:1) => phosphate + phosphatidate (1-18:1, 2-18:1) + H+  (vacuolar membrane)
   Genes: DPP1 [YDR284C]

12877. PA kinase (1-18:1, 2-18:1), vacuolar membrane
   phosphatidate (1-18:1, 2-18:1) + ATP <=> ADP + 1,2-diacylglycerol 3-diphosphate (1-18:1, 2-18:1)  (vacuolar membrane)

12878. DGPP phosphatase (1-16:0, 2-16:1), Golgi membrane
   H2O + 1,2-diacylglycerol 3-diphosphate (1-16:0, 2-16:1) => phosphatidate (1-16:0, 2-16:1) + phosphate + H+  (Golgi membrane)
   Genes: LPP1 [YDR503C]

12879. PA kinase (1-16:0, 2-16:1), Golgi membrane
   phosphatidate (1-16:0, 2-16:1) + ATP <=> ADP + 1,2-diacylglycerol 3-diphosphate (1-16:0, 2-16:1)  (Golgi membrane)

12880. DGPP phosphatase (1-16:1, 2-16:1), Golgi membrane
   H2O + 1,2-diacylglycerol 3-diphosphate (1-16:1, 2-16:1) => phosphate + phosphatidate (1-16:1, 2-16:1) + H+  (Golgi membrane)
   Genes: LPP1 [YDR503C]

12881. PA kinase (1-16:1, 2-16:1), Golgi membrane
   phosphatidate (1-16:1, 2-16:1) + ATP <=> ADP + 1,2-diacylglycerol 3-diphosphate (1-16:1, 2-16:1)  (Golgi membrane)

12882. DGPP phosphatase (1-18:0, 2-16:1), Golgi membrane
   H2O + 1,2-diacylglycerol 3-diphosphate (1-18:0, 2-16:1) => phosphate + phosphatidate (1-18:0, 2-16:1) + H+  (Golgi membrane)
   Genes: LPP1 [YDR503C]

12883. PA kinase (1-18:0, 2-16:1), Golgi membrane
   phosphatidate (1-18:0, 2-16:1) + ATP <=> ADP + 1,2-diacylglycerol 3-diphosphate (1-18:0, 2-16:1)  (Golgi membrane)

12884. DGPP phosphatase (1-18:1, 2-16:1), Golgi membrane
   H2O + 1,2-diacylglycerol 3-diphosphate (1-18:1, 2-16:1) => phosphate + phosphatidate (1-18:1, 2-16:1) + H+  (Golgi membrane)
   Genes: LPP1 [YDR503C]

12885. PA kinase (1-18:1, 2-16:1), Golgi membrane
   phosphatidate (1-18:1, 2-16:1) + ATP <=> ADP + 1,2-diacylglycerol 3-diphosphate (1-18:1, 2-16:1)  (Golgi membrane)

12886. DGPP phosphatase (1-16:0, 2-18:1), Golgi membrane
   H2O + 1,2-diacylglycerol 3-diphosphate (1-16:0, 2-18:1) => phosphate + phosphatidate (1-16:0, 2-18:1) + H+  (Golgi membrane)
   Genes: LPP1 [YDR503C]

12887. PA kinase (1-16:0, 2-18:1), Golgi membrane
   phosphatidate (1-16:0, 2-18:1) + ATP <=> ADP + 1,2-diacylglycerol 3-diphosphate (1-16:0, 2-18:1)  (Golgi membrane)

12888. DGPP phosphatase (1-16:1, 2-18:1), Golgi membrane
   H2O + 1,2-diacylglycerol 3-diphosphate (1-16:1, 2-18:1) => phosphate + phosphatidate (1-16:1, 2-18:1) + H+  (Golgi membrane)
   Genes: LPP1 [YDR503C]

12889. PA kinase (1-16:1, 2-18:1), Golgi membrane
   phosphatidate (1-16:1, 2-18:1) + ATP <=> ADP + 1,2-diacylglycerol 3-diphosphate (1-16:1, 2-18:1)  (Golgi membrane)

12890. DGPP phosphatase (1-18:0, 2-18:1), Golgi membrane
   H2O + 1,2-diacylglycerol 3-diphosphate (1-18:0, 2-18:1) => phosphate + phosphatidate (1-18:0, 2-18:1) + H+  (Golgi membrane)
   Genes: LPP1 [YDR503C]

12891. PA kinase (1-18:0, 2-18:1), Golgi membrane
   phosphatidate (1-18:0, 2-18:1) + ATP <=> ADP + 1,2-diacylglycerol 3-diphosphate (1-18:0, 2-18:1)  (Golgi membrane)

12892. DGPP phosphatase (1-18:1, 2-18:1), Golgi membrane
   H2O + 1,2-diacylglycerol 3-diphosphate (1-18:1, 2-18:1) => phosphate + phosphatidate (1-18:1, 2-18:1) + H+  (Golgi membrane)
   Genes: LPP1 [YDR503C]

12893. PA kinase (1-18:1, 2-18:1), Golgi membrane
   phosphatidate (1-18:1, 2-18:1) + ATP <=> ADP + 1,2-diacylglycerol 3-diphosphate (1-18:1, 2-18:1)  (Golgi membrane)

12894. oxalate:CoA ligase (AMP-forming)
   coenzyme A + ATP + Oxalate => AMP + diphosphate + Oxalyl-CoA  (peroxisome)
   Genes: PCS60 [YBR222C]

12895. oxalate:CoA ligase (AMP-forming)
   AMP + diphosphate + Oxalyl-CoA => coenzyme A + ATP + Oxalate  (peroxisome)
   Genes: PCS60 [YBR222C]

12896. Putative aryl-alcohol dehydrogenase AAD3 (EC 1.1.1.-)
   NAD + 3-chlorobenzyl alcohol => H+ + NADH + 3-chlorobenzaldehyde  (cytoplasm)
   Genes: AAD3 [YCR107W]

12897. Putative aryl-alcohol dehydrogenase AAD3 (EC 1.1.1.-)
   H+ + NADH + 3-chlorobenzaldehyde => NAD + 3-chlorobenzyl alcohol  (cytoplasm)
   Genes: AAD3 [YCR107W]

12898. Putative aryl-alcohol dehydrogenase AAD3 (EC 1.1.1.-)
   NAD + 3-chlorobenzyl alcohol => H+ + NADH + 3-chlorobenzaldehyde  (cytoplasm)
   Genes: AAD4 [YDL243C]

12899. Putative aryl-alcohol dehydrogenase AAD3 (EC 1.1.1.-)
   H+ + NADH + 3-chlorobenzaldehyde => NAD + 3-chlorobenzyl alcohol  (cytoplasm)
   Genes: AAD4 [YDL243C]

12900. Putative aryl-alcohol dehydrogenase AAD3 (EC 1.1.1.-)
   NAD + 3-chlorobenzyl alcohol => H+ + NADH + 3-chlorobenzaldehyde  (cytoplasm)
   Genes: AAD10 [YJR155W]

12901. Putative aryl-alcohol dehydrogenase AAD3 (EC 1.1.1.-)
   H+ + NADH + 3-chlorobenzaldehyde => NAD + 3-chlorobenzyl alcohol  (cytoplasm)
   Genes: AAD10 [YJR155W]

12902. Putative aryl-alcohol dehydrogenase AAD3 (EC 1.1.1.-)
   NAD + 3-chlorobenzyl alcohol => H+ + NADH + 3-chlorobenzaldehyde  (cytoplasm)
   Genes: AAD14 [YNL331C]

12903. Putative aryl-alcohol dehydrogenase AAD3 (EC 1.1.1.-)
   H+ + NADH + 3-chlorobenzaldehyde => NAD + 3-chlorobenzyl alcohol  (cytoplasm)
   Genes: AAD14 [YNL331C]

12904. Putative aryl-alcohol dehydrogenase AAD3 (EC 1.1.1.-)
   NAD + 3-chlorobenzyl alcohol => H+ + NADH + 3-chlorobenzaldehyde  (cytoplasm)
   Genes: AAD15 [YOL165C]

12905. Putative aryl-alcohol dehydrogenase AAD3 (EC 1.1.1.-)
   H+ + NADH + 3-chlorobenzaldehyde => NAD + 3-chlorobenzyl alcohol  (cytoplasm)
   Genes: AAD15 [YOL165C]

12906. Putative aryl-alcohol dehydrogenase AAD3 (EC 1.1.1.-)
   NAD + 3-chlorobenzyl alcohol => H+ + NADH + 3-chlorobenzaldehyde  (cytoplasm)
   Genes: YPL088W

12907. Putative aryl-alcohol dehydrogenase AAD3 (EC 1.1.1.-)
   H+ + NADH + 3-chlorobenzaldehyde => NAD + 3-chlorobenzyl alcohol  (cytoplasm)
   Genes: YPL088W

12908. Putative aryl-alcohol dehydrogenase AAD3 (EC 1.1.1.-)
   NAD + 3-hydroxybenzyl alcohol => H+ + NADH + 3-hydroxybenzaldehyde  (cytoplasm)
   Genes: AAD3 [YCR107W]

12909. Putative aryl-alcohol dehydrogenase AAD3 (EC 1.1.1.-)
   H+ + NADH + 3-hydroxybenzaldehyde => NAD + 3-hydroxybenzyl alcohol  (cytoplasm)
   Genes: AAD3 [YCR107W]

12910. Putative aryl-alcohol dehydrogenase AAD3 (EC 1.1.1.-)
   NAD + 3-hydroxybenzyl alcohol => H+ + NADH + 3-hydroxybenzaldehyde  (cytoplasm)
   Genes: AAD4 [YDL243C]

12911. Putative aryl-alcohol dehydrogenase AAD3 (EC 1.1.1.-)
   H+ + NADH + 3-hydroxybenzaldehyde => NAD + 3-hydroxybenzyl alcohol  (cytoplasm)
   Genes: AAD4 [YDL243C]

12912. Putative aryl-alcohol dehydrogenase AAD3 (EC 1.1.1.-)
   NAD + 3-hydroxybenzyl alcohol => H+ + NADH + 3-hydroxybenzaldehyde  (cytoplasm)
   Genes: AAD10 [YJR155W]

12913. Putative aryl-alcohol dehydrogenase AAD3 (EC 1.1.1.-)
   H+ + NADH + 3-hydroxybenzaldehyde => NAD + 3-hydroxybenzyl alcohol  (cytoplasm)
   Genes: AAD10 [YJR155W]

12914. Putative aryl-alcohol dehydrogenase AAD3 (EC 1.1.1.-)
   NAD + 3-hydroxybenzyl alcohol => H+ + NADH + 3-hydroxybenzaldehyde  (cytoplasm)
   Genes: AAD14 [YNL331C]

12915. Putative aryl-alcohol dehydrogenase AAD3 (EC 1.1.1.-)
   H+ + NADH + 3-hydroxybenzaldehyde => NAD + 3-hydroxybenzyl alcohol  (cytoplasm)
   Genes: AAD14 [YNL331C]

12916. Putative aryl-alcohol dehydrogenase AAD3 (EC 1.1.1.-)
   NAD + 3-hydroxybenzyl alcohol => H+ + NADH + 3-hydroxybenzaldehyde  (cytoplasm)
   Genes: AAD15 [YOL165C]

12917. Putative aryl-alcohol dehydrogenase AAD3 (EC 1.1.1.-)
   H+ + NADH + 3-hydroxybenzaldehyde => NAD + 3-hydroxybenzyl alcohol  (cytoplasm)
   Genes: AAD15 [YOL165C]

12918. Putative aryl-alcohol dehydrogenase AAD3 (EC 1.1.1.-)
   NAD + 3-hydroxybenzyl alcohol => H+ + NADH + 3-hydroxybenzaldehyde  (cytoplasm)
   Genes: YPL088W

12919. Putative aryl-alcohol dehydrogenase AAD3 (EC 1.1.1.-)
   H+ + NADH + 3-hydroxybenzaldehyde => NAD + 3-hydroxybenzyl alcohol  (cytoplasm)
   Genes: YPL088W

12920. Putative aryl-alcohol dehydrogenase AAD3 (EC 1.1.1.-)
   NAD + 3-methylbenzyl alcohol => H+ + NADH + 3-methylbenzaldehyde  (cytoplasm)
   Genes: AAD3 [YCR107W]

12921. Putative aryl-alcohol dehydrogenase AAD3 (EC 1.1.1.-)
   H+ + NADH + 3-methylbenzaldehyde => NAD + 3-methylbenzyl alcohol  (cytoplasm)
   Genes: AAD3 [YCR107W]

12922. Putative aryl-alcohol dehydrogenase AAD3 (EC 1.1.1.-)
   NAD + 3-methylbenzyl alcohol => H+ + NADH + 3-methylbenzaldehyde  (cytoplasm)
   Genes: AAD4 [YDL243C]

12923. Putative aryl-alcohol dehydrogenase AAD3 (EC 1.1.1.-)
   H+ + NADH + 3-methylbenzaldehyde => NAD + 3-methylbenzyl alcohol  (cytoplasm)
   Genes: AAD4 [YDL243C]

12924. Putative aryl-alcohol dehydrogenase AAD3 (EC 1.1.1.-)
   NAD + 3-methylbenzyl alcohol => H+ + NADH + 3-methylbenzaldehyde  (cytoplasm)
   Genes: AAD10 [YJR155W]

12925. Putative aryl-alcohol dehydrogenase AAD3 (EC 1.1.1.-)
   H+ + NADH + 3-methylbenzaldehyde => NAD + 3-methylbenzyl alcohol  (cytoplasm)
   Genes: AAD10 [YJR155W]

12926. Putative aryl-alcohol dehydrogenase AAD3 (EC 1.1.1.-)
   NAD + 3-methylbenzyl alcohol => H+ + NADH + 3-methylbenzaldehyde  (cytoplasm)
   Genes: AAD14 [YNL331C]

12927. Putative aryl-alcohol dehydrogenase AAD3 (EC 1.1.1.-)
   H+ + NADH + 3-methylbenzaldehyde => NAD + 3-methylbenzyl alcohol  (cytoplasm)
   Genes: AAD14 [YNL331C]

12928. Putative aryl-alcohol dehydrogenase AAD3 (EC 1.1.1.-)
   NAD + 3-methylbenzyl alcohol => H+ + NADH + 3-methylbenzaldehyde  (cytoplasm)
   Genes: AAD15 [YOL165C]

12929. Putative aryl-alcohol dehydrogenase AAD3 (EC 1.1.1.-)
   H+ + NADH + 3-methylbenzaldehyde => NAD + 3-methylbenzyl alcohol  (cytoplasm)
   Genes: AAD15 [YOL165C]

12930. Putative aryl-alcohol dehydrogenase AAD3 (EC 1.1.1.-)
   NAD + 3-methylbenzyl alcohol => H+ + NADH + 3-methylbenzaldehyde  (cytoplasm)
   Genes: YPL088W

12931. Putative aryl-alcohol dehydrogenase AAD3 (EC 1.1.1.-)
   H+ + NADH + 3-methylbenzaldehyde => NAD + 3-methylbenzyl alcohol  (cytoplasm)
   Genes: YPL088W

12932. Putative aryl-alcohol dehydrogenase AAD3 (EC 1.1.1.-)
   NAD + 4-isopropylbenzyl alcohol => H+ + NADH + p-cumic aldehyde  (cytoplasm)
   Genes: AAD3 [YCR107W]

12933. Putative aryl-alcohol dehydrogenase AAD3 (EC 1.1.1.-)
   H+ + NADH + p-cumic aldehyde => NAD + 4-isopropylbenzyl alcohol  (cytoplasm)
   Genes: AAD3 [YCR107W]

12934. Putative aryl-alcohol dehydrogenase AAD3 (EC 1.1.1.-)
   NAD + 4-isopropylbenzyl alcohol => H+ + NADH + p-cumic aldehyde  (cytoplasm)
   Genes: AAD4 [YDL243C]

12935. Putative aryl-alcohol dehydrogenase AAD3 (EC 1.1.1.-)
   H+ + NADH + p-cumic aldehyde => NAD + 4-isopropylbenzyl alcohol  (cytoplasm)
   Genes: AAD4 [YDL243C]

12936. Putative aryl-alcohol dehydrogenase AAD3 (EC 1.1.1.-)
   NAD + 4-isopropylbenzyl alcohol => H+ + NADH + p-cumic aldehyde  (cytoplasm)
   Genes: AAD10 [YJR155W]

12937. Putative aryl-alcohol dehydrogenase AAD3 (EC 1.1.1.-)
   H+ + NADH + p-cumic aldehyde => NAD + 4-isopropylbenzyl alcohol  (cytoplasm)
   Genes: AAD10 [YJR155W]

12938. Putative aryl-alcohol dehydrogenase AAD3 (EC 1.1.1.-)
   NAD + 4-isopropylbenzyl alcohol => H+ + NADH + p-cumic aldehyde  (cytoplasm)
   Genes: AAD14 [YNL331C]

12939. Putative aryl-alcohol dehydrogenase AAD3 (EC 1.1.1.-)
   H+ + NADH + p-cumic aldehyde => NAD + 4-isopropylbenzyl alcohol  (cytoplasm)
   Genes: AAD14 [YNL331C]

12940. Putative aryl-alcohol dehydrogenase AAD3 (EC 1.1.1.-)
   NAD + 4-isopropylbenzyl alcohol => H+ + NADH + p-cumic aldehyde  (cytoplasm)
   Genes: AAD15 [YOL165C]

12941. Putative aryl-alcohol dehydrogenase AAD3 (EC 1.1.1.-)
   H+ + NADH + p-cumic aldehyde => NAD + 4-isopropylbenzyl alcohol  (cytoplasm)
   Genes: AAD15 [YOL165C]

12942. Putative aryl-alcohol dehydrogenase AAD3 (EC 1.1.1.-)
   NAD + 4-isopropylbenzyl alcohol => H+ + NADH + p-cumic aldehyde  (cytoplasm)
   Genes: YPL088W

12943. Putative aryl-alcohol dehydrogenase AAD3 (EC 1.1.1.-)
   H+ + NADH + p-cumic aldehyde => NAD + 4-isopropylbenzyl alcohol  (cytoplasm)
   Genes: YPL088W

12944. Putative aryl-alcohol dehydrogenase AAD3 (EC 1.1.1.-)
   NAD + 4-methylbenzyl alcohol => H+ + NADH + 4-methylbenzaldehyde  (cytoplasm)
   Genes: AAD3 [YCR107W]

12945. Putative aryl-alcohol dehydrogenase AAD3 (EC 1.1.1.-)
   H+ + NADH + 4-methylbenzaldehyde => NAD + 4-methylbenzyl alcohol  (cytoplasm)
   Genes: AAD3 [YCR107W]

12946. Putative aryl-alcohol dehydrogenase AAD3 (EC 1.1.1.-)
   NAD + 4-methylbenzyl alcohol => H+ + NADH + 4-methylbenzaldehyde  (cytoplasm)
   Genes: AAD4 [YDL243C]

12947. Putative aryl-alcohol dehydrogenase AAD3 (EC 1.1.1.-)
   H+ + NADH + 4-methylbenzaldehyde => NAD + 4-methylbenzyl alcohol  (cytoplasm)
   Genes: AAD4 [YDL243C]